P2_C2 (Mvgnu/glyclact): Fatty acid activation
Organism: an organism or community that the file does not name
7 reactions and 3 genes.
The model file names no subsystems; reactions are grouped by the subsystem or pathway that their identifiers have in BiGG, VMH, KEGG or MetaCyc, so a group may be only a fragment of its pathway.

1. Fatty acid  CoA ligase  hexadecanoate (FACOAL160), EC 6.2.1.3
   ATP + CoA + Hexadecanoate (n-C16:0) => AMP + Palmitoyl-CoA (n-C16:0CoA) + Diphosphate  (cytosol)
   Genes: IIHBOHIA_00066 or IIHBOHIA_00991 or IIHBOHIA_03937
   Rhea 30751, 30752; KEGG R01280; MetaNetX MNXR99153

2. Fatty acid  CoA ligase  hexadecenoate (FACOAL161)
   ATP + CoA + Hexadecenoate (n-C16:1) => AMP + Hexadecenoyl-CoA (n-C16:1CoA) + Diphosphate  (cytosol)
   Genes: IIHBOHIA_00066 or IIHBOHIA_00991 or IIHBOHIA_03937
   MetaNetX MNXR99156

3. Fatty acid  CoA ligase  octadecanoate (FACOAL180), EC 6.2.1.3
   ATP + CoA + Octadecanoate (n-C18:0) => AMP + Diphosphate + Stearoyl-CoA (n-C18:0CoA)  (cytosol)
   Genes: IIHBOHIA_00066
   Rhea 33615, 33616; MetaNetX MNXR99164

4. Fatty acid  CoA ligase  octadecenoate (FACOAL181)
   ATP + CoA + Octadecenoate (n-C18:1) => AMP + Octadecenoyl-CoA (n-C18:1CoA) + Diphosphate  (cytosol)
   Genes: IIHBOHIA_00066 or IIHBOHIA_00991 or IIHBOHIA_03937
   MetaNetX MNXR99168

5. Fatty-acid--CoA ligase (FACOAL1812)
   ATP + CoA + Vaccenic acid => AMP + Diphosphate + Vaccenyl coenzyme A  (cytosol)
   Genes: IIHBOHIA_00066
   MetaNetX MNXR99170

6. Linoleic acid:CoA ligase (AMP-forming) (FACOAL1821), EC 6.2.1.3
   ATP + CoA + Linoleic acid (all cis C18:2) n-6 => AMP + Linoleic coenzyme A + Diphosphate  (cytosol)
   Genes: IIHBOHIA_00066
   Rhea 33651, 33652; MetaNetX MNXR99175

7. Fatty-acid--CoA ligase (octanoate) (FACOAL80), EC 6.2.1.3
   ATP + CoA + Octanoate (n-C8:0) => AMP + Octanoyl-CoA (n-C8:0CoA) + Diphosphate  (cytosol)
   Genes: IIHBOHIA_00066
   Rhea 33631, 33632; MetaNetX MNXR99205